Lysine degradation in Listeria monocytogenes L312
Subsystem of Path2Models BMID000000142215, a genome-scale metabolic model of Listeria monocytogenes L312. It holds 2 reactions and 2 genes.
The model assigns no subsystems; reactions are grouped by the KEGG pathway of their KEGG reaction, so a group may be only a fragment of its pathway. Arrows are two-way because the pipeline did not curate directions.

reaction | equation | compartment | EC | gene rule | PMID
MNXR341_i: Acetyl-CoA:acetyl-CoA C-acetyltransferase | CoA + acetoacetyl-CoA(4-) <-> 2 acetyl-CoA(4-) | intracellular | 2.3.1.16, 2.3.1.9 | LMOL312_1412 | -
MNXR15177_i: D-Lysine:2-oxocarboxylate aminotransferase | a 2-oxocarboxylate + D-lysinium(1+) <-> a D-amino acid + 6-amino-2-oxohexanoic acid zwitterion | intracellular | 2.6.1.21 | LMOL312_1621 | -